# Homologous recombination - Synechococcus sp. KORDI-100
KEGG pathway synk03440
Organism: Synechococcus sp. KORDI-100 (Prokaryotes > Bacteria > Cyanobacteriota > Synechococcus)
Derived from the reference map by orthology, which does not show that the pathway is active here.
Only part of this genome's gene assignments is listed here.
Class: Genetic Information Processing > Replication and repair

Homologous recombination (HR) is essential for the accurate repair of DNA double-strand breaks (DSBs), potentially lethal lesions. HR takes place in the late S-G2 phase of the cell cycle and involves the generation of a single-stranded region of DNA, followed by strand invasion, formation of a Holliday junction, DNA synthesis using the intact strand as a template, branch migration and resolution. It is investigated that RecA/Rad51 family proteins play a central role. The breast cancer susceptibility protein Brca2 and the RecQ helicase BLM (Bloom syndrome mutated) are tumor suppressors that maintain genome integrity, at least in part, through HR.

## Genes
* KR100_04435: polyribonucleotide nucleotidyltransferase [K00962; EC 2.7.7.8]
* KR100_05780: Holliday junction resolvase [K01159; EC 3.1.21.10]
* KR100_15535: DNA helicase [K02314; EC 5.6.2.3]
* KR100_08245: DNA primase [K02316; EC 2.7.7.101]
* KR100_05635: DNA polymerase I [K02335; EC 2.7.7.7]
* dnaE (KR100_08170): DNA polymerase III subunit alpha [K02337; EC 2.7.7.7]
* KR100_00820: DNA polymerase III subunit beta [K02338; EC 2.7.7.7]
* KR100_01175: DNA polymerase III subunit delta [K02340; EC 2.7.7.7]
* KR100_14730: DNA polymerase III subunit delta' [K02341; EC 2.7.7.7]
* KR100_08075: hypothetical protein [K02342; EC 2.7.7.7]
* KR100_01125: DNA polymerase III subunit gamma/tau [K02343; EC 2.7.7.7]
* ruvB (KR100_01800): Holliday junction DNA helicase RuvB [K03551; EC 5.6.2.4]
* KR100_07355: hypothetical protein [K03581; EC 3.1.11.5]
* KR100_07350: hypothetical protein [K03582; EC 3.1.11.5]
* KR100_07345: hypothetical protein [K03583; EC 3.1.11.5]
* KR100_03945: helicase [K03654; EC 5.6.2.4]
* KR100_09525: ATP-dependent DNA helicase RecG [K03655; EC 5.6.2.4]
* KR100_02210: ATPase AAA [K03657; EC 5.6.2.4]
* KR100_05130: primosomal protein N' [K04066; EC 5.6.2.4]
* KR100_08520: hypothetical protein [K07462; EC 3.1.-.-]
